One subsystem of Lactobacillus plantarum strain P86 (Tjmoutinho/Lactobacillus), a genome-scale metabolic model of Lactiplantibacillus plantarum: 3 reactions and 2 genes.
The model file names no subsystems; reactions are grouped by the subsystem or pathway that their identifiers have in BiGG, VMH, KEGG or MetaCyc, so a group may be only a fragment of its pathway.

reaction | equation | compartment | EC | gene rule | PMID
L-3-Aminobutyryl-CoA ammonia-lyase | L-3-Aminobutyryl-CoA <=> NH3 + H+ + Crotonyl-CoA | cytosol | 4.3.1.14 | 1590_._333_._peg_._2554 | -
6-Amino-2-oxohexanoate cyclation | 2-Oxo-6-aminocaproate => H2O + H+ + delta1-Piperideine-2-carboxylate | cytosol | - | - | -
N2-(D-1-carboxylethyl)-L-lysine:NADP+ oxidoreductase (L-lysine-forming) | H2O + NADP + Lysopine <=> NADPH + Pyruvate + L-Lysine + H+ | cytosol | 1.5.1.16 | 1590_._333_._peg_._1102 | -

Genes: 1590_._333_._peg_._2554, 1590_._333_._peg_._1102

Subsystem: Lysine degradation